Phosphatidylcholine Biosynthesis PC(18:1(11Z)/15:0) (SMP0014392, PW015263)

Organism: Homo sapiens
Category: Metabolite Pathway / Metabolic

Description
Phosphatidylcholines (PC) are a class of phospholipids that incorporate a phosphocholine headgroup into a diacylglycerol backbone. They are the most abundant phospholipid in eukaryotic cell membranes and has both structural and signalling roles. In eukaryotes, there exist two phosphatidylcholine biosynthesis pathways: the Kennedy pathway and the methylation pathway. The Kennedy pathway begins with the direct phosphorylation of free choline into phosphocholine followed by conversion into CDP-choline and subsequently phosphatidylcholine. It is the major synthesis route in animals. The methylation pathway involves the 3 successive methylations of phosphatidylethanolamine to form phosphatidylcholine. The first reaction of the Kennedy pathway involves the cytosol-localized enzyme choline/ethanolamine kinase catalyzing the conversion of choline into phosphocholine. Second, choline-phosphate cytidylyltransferase, localized to the endoplasmic reticulum membrane, catalyzes the conversion of phosphocholine to CDP-choline. Last, choline/ethanolaminephosphotransferase catalyzes phosphatidylcholine biosynthesis from CDP-choline. It requires either magnesium or manganese ions as cofactors. A parallel Kennedy pathway forms phosphatidylethanolamine from ethanolamine - the only difference being a different enzyme, ethanolamine-phosphate cytidylyltransferase, catalyzing the second step. Phosphatidylethanolamine is also synthesized from phosphatidylserine in the mitochondrial membrane by phosphatidylserine decarboxylase. Phosphatidylethanolamine funnels into the methylation pathway in which phosphatidylethanolamine N-methyltransferase (PEMT) then catalyzes three sequential N-methylation steps to convert phosphatidylethanolamine to phosphatidylcholine. PEMT uses S-adenosyl-L-methionine as a methyl donor.

Proteins
Phosphatidylethanolamine N-methyltransferase (PEMT, Q9UBM1); Phosphatidylserine decarboxylase proenzyme (PISD, Q9UG56); Ethanolamine-phosphate cytidylyltransferase (PCYT2, Q99447); Choline/ethanolaminephosphotransferase 1 (CEPT1, Q9Y6K0); Choline kinase alpha (CHKA, P35790); Choline-phosphate cytidylyltransferase A (PCYT1A, P49585)

Metabolites
Adenosine diphosphate; Adenosine triphosphate; CDP-Choline; CDP-Ethanolamine; Carbon dioxide; Choline; Cytidine monophosphate; Cytidine triphosphate; DG(18:1(11Z)/15:0/0:0); Ethanolamine; Hydrogen Ion; O-Phosphoethanolamine; PC(18:1(11Z)/15:0); PE(18:1(11Z)/15:0); PE-NMe(18:1(11Z)/15:0); PE-NMe2(18:1(11Z)/15:0); PS(18:1(11Z)/15:0); Phosphorylcholine; Pyrophosphate; S-Adenosylhomocysteine; S-Adenosylmethionine

Reactions and transport
1. Ethanolamine + Adenosine triphosphate => Adenosine diphosphate + Hydrogen Ion + O-Phosphoethanolamine; enzyme: Choline kinase alpha (CHKA); EC 2.7.1.82
2. Cytidine triphosphate + O-Phosphoethanolamine => CDP-Ethanolamine + Pyrophosphate; enzyme: Ethanolamine-phosphate cytidylyltransferase (PCYT2); EC 2.7.7.14
3. CDP-Ethanolamine + DG(18:1(11Z)/15:0/0:0) => Cytidine monophosphate + PE(18:1(11Z)/15:0); enzyme: Choline/ethanolaminephosphotransferase 1 (CEPT1)
4. PE(18:1(11Z)/15:0) + S-Adenosylmethionine => S-Adenosylhomocysteine + PE-NMe(18:1(11Z)/15:0); enzyme: Phosphatidylethanolamine N-methyltransferase (PEMT)
5. PE-NMe(18:1(11Z)/15:0) + S-Adenosylmethionine => PE-NMe2(18:1(11Z)/15:0) + S-Adenosylhomocysteine; enzyme: Phosphatidylethanolamine N-methyltransferase (PEMT); EC 2.1.1.71
6. PE-NMe2(18:1(11Z)/15:0) + S-Adenosylmethionine => S-Adenosylhomocysteine + PC(18:1(11Z)/15:0); enzyme: Phosphatidylethanolamine N-methyltransferase (PEMT); EC 2.1.1.71
7. Choline + Adenosine triphosphate => Adenosine diphosphate + Phosphorylcholine; enzyme: Choline kinase alpha (CHKA)
8. Cytidine triphosphate + Phosphorylcholine => CDP-Choline + Pyrophosphate; enzyme: Choline-phosphate cytidylyltransferase A (PCYT1A); EC 2.7.7.15
9. DG(18:1(11Z)/15:0/0:0) + CDP-Choline => Cytidine monophosphate + PC(18:1(11Z)/15:0) + Hydrogen Ion; enzyme: Choline/ethanolaminephosphotransferase 1 (CEPT1)
10. PS(18:1(11Z)/15:0) => PE(18:1(11Z)/15:0) + Carbon dioxide; enzyme: Phosphatidylserine decarboxylase proenzyme (PISD)

References
PMID 19915674, PMID 22791820, PMID 10893425, PMID 24387990, PMID 24387991, PMID 7918629, PMID 9083101, PMID 14702039